Organism: Saccharomyces cerevisiae S288C
Source: YMDB

Reactions of these enzymes among the pathway's metabolites:
1. PA(12:0/14:0) + Hydrogen Ion + Cytidine triphosphate => Pyrophosphate + CDP-DG(12:0/14:0); enzyme: Phosphatidate cytidylyltransferase (CDS1), Phosphatidate cytidylyltransferase, mitochondrial (TAM41)
2. CDP-DG(12:0/14:0) + Glycerol 3-phosphate => PGP(16:0/16:0) + Hydrogen Ion + Cytidine monophosphate; enzyme: CDP-diacylglycerol--glycerol-3-phosphate 3-phosphatidyltransferase (PGS1)
3. PGP(16:0/16:0) + water => phosphate + PG(16:0/16:0); enzyme: Phosphatidylglycerophosphatase GEP4, mitochondrial (GEP4)
4. PG(16:0/16:0) + CDP-DG(14:0/26:1(11Z)) => Cytidine monophosphate + Hydrogen Ion + CL(12:0/14:0/14:0/26:1(11Z)); enzyme: Cardiolipin synthase (CRD1)
5. CL(12:0/14:0/14:0/26:1(11Z)) => 1-MLCL(0:0/12:0/14:0/14:0); enzyme: Cld1p (N1P9W4)
6. 2-MLCL(12:0/14:0/14:0/0:0) => CL(12:0/14:0/14:0/26:1(11Z)); enzyme: Taz1p (N1NWI7)

Proteins:
Probable 1-acyl-sn-glycerol-3-phosphate acyltransferase (SLC1, YDL052C, P33333); Glycerol-3-phosphate O-acyltransferase 1 (GPT1, YBL011W, P32784); Glycerol-3-phosphate O-acyltransferase 2 (GPT2, YKR067W, P36148); Lysophospholipid acyltransferase (ALE1, YOR175C, Q08548); CDP-diacylglycerol--glycerol-3-phosphate 3-phosphatidyltransferase (PGS1, YCL004W, P25578); Phosphatidate cytidylyltransferase (CDS1, YBR029C, P38221); Cardiolipin synthase (CRD1, YDL142C, Q07560); Lipase 5 (TGL5, YOR081C, Q12043); Lipase 4 (TGL4, YKR089C, P36165); Phosphatidylglycerophosphatase GEP4, mitochondrial (GEP4, YHR100C, P38812); Taz1p (N1NWI7); Cld1p (N1P9W4); Mitochondrial distribution and morphology protein 35 (MDM35, YKL053C-A, O60200); Mitochondrial distribution and morphology protein 10 (MDM10, YAL010C, P18409); Maintenance of mitochondrial morphology protein 1 (MMM1, YLL006W, P41800); Mitochondrial distribution and morphology protein 34 (MDM34, YGL219C, P53083); Phosphatidate cytidylyltransferase, mitochondrial (TAM41, YGR046W, P53230); Protein UPS1, mitochondrial (UPS1, YLR193C, Q05776); Lysophosphatidic acid:oleoyl-CoA acyltransferase 1 (LOA1, YPR139C, Q06508); Mitochondrial distribution and morphology protein 12 (MDM12, YOL009C, Q92328)

Metabolites:
Coenzyme A; Glycerol 3-phosphate; Pyrophosphate; LPA(16:0/0:0); Cytidine triphosphate; Palmityl-CoA; Dihydroxyacetone phosphate; Cytidine monophosphate; NADPH; NADP; hexadec-2-enoyl-CoA; palmitoyl-CoA; hydron; water; phosphate; PA(16:0/16:1(9Z)); CL(12:0/14:0/14:0/26:1(11Z)); 1-MLCL(0:0/12:0/14:0/14:0); 2-MLCL(12:0/14:0/14:0/0:0); CDP-DG(12:0/14:0); CDP-DG(14:0/26:1(11Z)); PA(12:0/14:0); PGP(16:0/16:0); PG(16:0/16:0); Glycerone phosphate

Pathway: Cardiolipin Biosynthesis CL(12:0/14:0/14:0/26:1(11Z)) (PW006129)